One subsystem of AGORA2 Streptococcus pneumoniae 357, a genome-scale metabolic model of Streptococcus pneumoniae 357, version 2.01: 12 reactions and 11 genes.

1. aspartate kinase, irreversible
   L-aspartate + ATP => 4-Phospho-L-aspartate + ADP  (cytosol)
   Genes: 1238422.3.753.peg

2. aspartate-semialdehyde dehydrogenase, EC 1.2.1.11
   L-Aspartate 4-semialdehyde + NADP+ + phosphate <=> 4-Phospho-L-aspartate + H+ + NADPH  (cytosol)
   Genes: 1238422.3.1140_2.peg

3. Choline sulfate sulfohydrolase, EC 3.1.6.6
   Choline sulfate + H2O => Choline + H+ + sulfate  (cytosol)
   Genes: C944_RS14165

4. homoserine dehydrogenase (NADH), EC 1.1.1.3
   L-homoserine + NAD+ <=> L-Aspartate 4-semialdehyde + H+ + NADH  (cytosol)
   Genes: 1238422.3.238.peg

5. homoserine dehydrogenase (NADPH), EC 1.1.1.3
   L-homoserine + NADP+ <=> L-Aspartate 4-semialdehyde + H+ + NADPH  (cytosol)
   Genes: 1238422.3.238.peg

6. homoserine kinase, EC 2.7.1.39
   ATP + L-homoserine => ADP + H+ + O-phosphonato-L-homoserine(2-)  (cytosol)
   Genes: 1238422.3.237_6.peg

7. Threonine Synthase, EC 4.2.3.1
   H2O + O-phosphonato-L-homoserine(2-) => phosphate + L-threonine  (cytosol)
   Genes: 1238422.3.798.peg

8. L-Threonine Deaminase, EC 4.3.1.19
   L-threonine => 2-Oxobutanoate + Ammonium  (cytosol)
   Genes: 1238422.3.791_1.peg

9. 3-Phospho-D-glycerateNAD+ 2-oxidoreductase, EC 1.1.1.95
   3-Phospho-D-glycerate + NAD+ <=> 3-phosphonatooxypyruvate(3-) + H+ + NADH  (cytosol)

10. Phosphoserine Transaminase, EC 2.6.1.52
   3-phosphonatooxypyruvate(3-) + L-glutamate => 2-Oxoglutarate + O-Phospho-L-serine  (cytosol)

11. Phosphoserine Phosphatase (L-Serine), EC 3.1.3.3
   H2O + O-Phospho-L-serine => phosphate + L-serine  (cytosol)
   Genes: 1238422.3.1550_4.peg or 1238422.3.1551_4.peg or 1238422.3.1653_4.peg

12. Glycine Hydroxymethyltransferase, Reversible, EC 2.1.2.1
   L-serine + 5,6,7,8-Tetrahydrofolate <=> Glycine + H2O + 5,10-Methylenetetrahydrofolate  (cytosol)
   Genes: 1238422.3.1130.peg

Subsystem: Glycine, serine, alanine, and threonine metabolism